One subsystem of Lactobacillus rhamnosus strain LR5 (Tjmoutinho/Lactobacillus), a genome-scale metabolic model of Lacticaseibacillus rhamnosus: 8 reactions and 11 genes.
The model file names no subsystems; reactions are grouped by the subsystem or pathway that their identifiers have in BiGG, VMH, KEGG or MetaCyc, so a group may be only a fragment of its pathway.

1. (R)-Glycerate:NAD+ oxidoreductase, EC 1.1.1.60
   NAD + Glycerate <=> NADH + H+ + Tartronate semialdehyde  (cytosol)
   Genes: 47715_._310_._peg_._265 or 47715_._310_._peg_._265

2. (R)-Glycerate:NADP+ oxidoreductase, EC 1.1.1.60
   NADP + Glycerate <=> NADPH + H+ + Tartronate semialdehyde  (cytosol)
   Genes: 47715_._310_._peg_._265 or 47715_._310_._peg_._265

3. glycine synthase, EC 1.4.4.2, 1.8.1.4, 2.1.2.10
   NAD + Glycine + Tetrahydrofolate <=> NADH + CO2 + NH3 + 5-10-Methylenetetrahydrofolate  (cytosol)
   Genes: 47715_._310_._peg_._1727

4. 4-hydroxy-2-oxoglutarate glyoxylate-lyase (pyruvate-forming), EC 4.1.3.16, 4.1.3.42
   4-Hydroxy-2-oxoglutarate <=> Pyruvate + Glyoxalate  (cytosol)
   Genes: ((47715_._310_._peg_._2668 or 47715_._310_._peg_._2708 or 47715_._310_._peg_._2709 or 47715_._310_._peg_._46 or 47715_._310_._peg_._54) and (47715_._310_._peg_._2668 or 47715_._310_._peg_._2708 or 47715_._310_._peg_._46)) or (47715_._310_._peg_._2668 or 47715_._310_._peg_._2708 or 47715_._310_._peg_._46)

5. Glycolate:NADP+ oxidoreductase, EC 1.1.1.26, 1.1.1.79
   NADP + Glycolate <=> NADPH + Glyoxalate + H+  (cytosol)
   Genes: 47715_._310_._peg_._208 and 47715_._310_._peg_._208

6. Glycolate:NAD+ oxidoreductase, EC 1.1.1.26, 1.1.1.29, 1.1.99.14
   NAD + Glycolate <=> NADH + Glyoxalate + H+  (cytosol)
   Genes: (47715_._310_._peg_._208 and 47715_._310_._peg_._208) or 47715_._310_._peg_._208

7. 2-Phosphoglycolate phosphohydrolase, EC 3.1.3.18
   H2O + 2-Phosphoglycolate => Phosphate + Glycolate  (cytosol)
   Genes: 47715_._310_._peg_._683

8. hydroxypyruvate carboxy-lyase (glycolaldehyde-forming), EC 4.1.1.40
   H+ + Hydroxypyruvate <=> CO2 + Glycolaldehyde  (cytosol)
   Genes: 47715_._310_._peg_._1191 or 47715_._310_._peg_._1192

Genes: 47715_._310_._peg_._265, 47715_._310_._peg_._208, 47715_._310_._peg_._1727, 47715_._310_._peg_._2668, 47715_._310_._peg_._2708, 47715_._310_._peg_._2709, 47715_._310_._peg_._46, 47715_._310_._peg_._54, 47715_._310_._peg_._683, 47715_._310_._peg_._1191, 47715_._310_._peg_._1192

Subsystem: Glyoxylate and dicarboxylate metabolism